polyhydroxybutanoate biosynthesis in Phenylobacterium zucineum
Subsystem of Phenylobacterium-zucineum (paromita98/RECONSTRUCTION-OF-GENOME-SCALE-METABOLIC-MODEL), a genome-scale metabolic model of Phenylobacterium zucineum. It holds 11 reactions and 11 genes.

1. Acetyl-CoA:acetyl-CoA C-acetyltransferase (rxn00178_c0), EC 2.3.1.9
   2 Acetyl-CoA <-> CoA + Acetoacetyl-CoA  (cytosol)
   Genes: NC_011144_1_1249111_1247864 or NC_011144_1_2245783_2244569 or NC_011144_1_2677146_2675965 or NC_011144_1_2871891_2870728 or NC_011144_1_3651534_3652730 or NC_011144_1_438655_439815 or NC_011144_1_840349_839177

2. (R)-3-Hydroxybutanoyl-CoA:NADP+ oxidoreductase (rxn01453_c0), EC 1.1.1.36
   H+ + NADPH + Acetoacetyl-CoA -> NADP + (R)-3-Hydroxybutanoyl-CoA  (cytosol)
   Genes: NC_011144_1_3649511_3651433

3. (S)-3-Hydroxybutanoyl-CoA:NADP+ oxidoreductase (rxn03861_c0), EC 1.1.1.36
   2 H+ + NADPH + Acetoacetyl-CoA -> NADP + 3-Hydroxybutanoyl-CoA  (cytosol)
   Genes: NC_011144_1_3649511_3651433 or NC_011144_1_3580677_3581516

4. 3_Hydroxybutyryl_CoA_reductase (rxn11381_c0), EC 1.1.1.36
   NAD + M_3_Hydroxybutyryl_CoA <-> 2 H+ + NADH + Acetoacetyl-CoA  (cytosol)
   Genes: NC_011144_1_3649511_3651433

5. butanoyl-CoA:acetyl-CoA C-butanoyltransferase (rxn00874_c0), EC 2.3.1.9, 2.3.1.16
   Acetyl-CoA + Butyryl-CoA <-> CoA + 3-Oxohexanoyl-CoA  (cytosol)
   Genes: NC_011144_1_3651537_3652730 or NC_011144_1_438649_439815

6. (3R)-3-Hydroxyacyl-CoA:NADP+ oxidoreductase (rxn12770_c0), EC 1.1.1.36
   H+ + NADPH + 3-Oxohexanoyl-CoA <-> NADP + (R)-Hydroxyhexanoyl-CoA  (cytosol)
   Genes: NC_011144_1_3649511_3651433

7. (3R)-3-Hydroxyacyl-CoA:NADP+ oxidoreductase (rxn06038_c0), EC 1.1.1.36
   NADP + (R)-3-Hydroxyacyl-CoA <-> H+ + NADPH + 3-Oxoacyl-CoA  (cytosol)
   Genes: NC_011144_1_3649511_3651433

8. (3R)-3-Hydroxyacyl-CoA:NADP+ oxidoreductase (rxn12767_c0), EC 1.1.1.36
   H+ + NADPH + 3-Oxodecanoyl-CoA <-> NADP + (R)-Hydroxydecanoyl-CoA  (cytosol)
   Genes: NC_011144_1_3649511_3651433

9. (R)-Hydroxyacyl-CoA:NADP oxidoreductase (rxn12768_c0), EC 1.1.1.36
   H+ + NADPH + 3-Oxododecanoyl-CoA <-> NADP + (R)-3-Hydroxydodecanoyl-CoA  (cytosol)
   Genes: NC_011144_1_3649511_3651433

10. (3R)-3-Hydroxyacyl-CoA:NADP+ oxidoreductase (rxn12769_c0), EC 1.1.1.36
   H+ + NADPH + 3-Oxotetradecanoyl-CoA <-> NADP + (R)-3-hydroxytetradecanoyl-coa  (cytosol)
   Genes: NC_011144_1_3649511_3651433

11. (3R)-3-Hydroxyacyl-CoA:NADP+ oxidoreductase (rxn12771_c0), EC 1.1.1.36
   H+ + NADPH + 3-Oxooctanoyl-CoA <-> NADP + (R)-Hydroxyoctanoyl-CoA  (cytosol)
   Genes: NC_011144_1_3649511_3651433

Genes: NC_011144_1_1249111_1247864, NC_011144_1_2245783_2244569, NC_011144_1_2677146_2675965, NC_011144_1_2871891_2870728, NC_011144_1_3651534_3652730, NC_011144_1_438655_439815, NC_011144_1_840349_839177, NC_011144_1_3651537_3652730, NC_011144_1_438649_439815, NC_011144_1_3649511_3651433, NC_011144_1_3580677_3581516